Lipoic acid metabolism in Pseudomonas fluorescens (strain SBW25)
Subsystem of Path2Models BMID000000140434, a genome-scale metabolic model of Pseudomonas fluorescens (strain SBW25). It holds 4 reactions and 2 genes.
The model assigns no subsystems; reactions are grouped by the KEGG pathway of their KEGG reaction, so a group may be only a fragment of its pathway. Arrows are two-way because the pipeline did not curate directions.

1. protein N6-(octanoyl)lysine:sulfur sulfurtransferase, EC 2.8.1.8
   2 5'-deoxyadenosine + 2 L-methionine zwitterion + a [lipoyl-carrier protein] N6-lipoyl-L-lysine <-> 2 S-adenosyl-L-methionine + Protein N6-(octanoyl)lysine + 2 a sulfur acceptor  (intracellular)
   Genes: PFLU5416

2. octanoyl-[acp]:protein N6-octanoyltransferase, EC 2.3.1.181
   apoprotein + octanoyl-[acyl-carrier protein] <-> Protein N6-(octanoyl)lysine + holo-[acyl-carrier protein]  (intracellular)
   Genes: PFLU5417

3. lipoyl-[acp]:protein N6-lipoyltransferase, EC 2.3.1.181
   holo-[acyl-carrier protein] + a [lipoyl-carrier protein] N6-lipoyl-L-lysine <-> Lipoyl-[acp] + apoprotein  (intracellular)
   Genes: PFLU5417

4. octanoyl-[acp]:sulfur sulfurtransferase, EC 2.8.1.8
   2 5'-deoxyadenosine + 2 L-methionine zwitterion + Lipoyl-[acp] <-> 2 S-adenosyl-L-methionine + 2 a sulfur acceptor + octanoyl-[acyl-carrier protein]  (intracellular)
   Genes: PFLU5416

Genes: PFLU5416, PFLU5417